Lactobacillus delbrueckii subsp. delbrueckii DSM 20074 = JCM 1012 (Tjmoutinho/Lactobacillus): Glycolysis / Gluconeogenesis
Organism: Lactobacillus delbrueckii subsp. delbrueckii DSM 20074 = JCM 1012
18 reactions and 24 genes.
The model file names no subsystems; reactions are grouped by the subsystem or pathway that their identifiers have in BiGG, VMH, KEGG or MetaCyc, so a group may be only a fragment of its pathway.

1. ATP:oxaloacetate carboxy-lyase (transphosphorylating;phosphoenolpyruvate-forming) (rxn00247_c), EC 4.1.1.49
   ATP + Oxaloacetate → ADP + CO2 + Phosphoenolpyruvate  (cytosol)
   Genes: 1423823_._4_._peg_._312 or 1423823_._4_._peg_._313

2. ITP:oxaloacetate carboxy-lyase (adding ITP; phosphoenolpyruvate-forming) (rxn00519_c), EC 4.1.1.32
   Oxaloacetate + ITP ⇌ CO2 + Phosphoenolpyruvate + IDP  (cytosol)
   Genes: 1423823_._4_._peg_._321

3. ATP:pyruvate 2-O-phosphotransferase (rxn00148_c), EC 2.7.1.40
   ATP + Pyruvate ⇌ ADP + Phosphoenolpyruvate + H+  (cytosol)
   Genes: 1423823_._4_._peg_._347

4. 2-phospho-D-glycerate hydro-lyase (phosphoenolpyruvate-forming) (rxn00459_c), EC 4.2.1.11
   2-Phospho-D-glycerate ⇌ H2O + Phosphoenolpyruvate  (cytosol)
   Genes: 1423823_._4_._peg_._1592 or 1423823_._4_._peg_._757

5. Salicin 6-phosphate glucohydrolase (rxn03482_c), EC 3.2.1.86
   H2O + Salicin-6P → beta-D-Glucose 6-phosphate + Saligenin  (cytosol)
   Genes: (1423823_._4_._peg_._1830 or 1423823_._4_._peg_._700 or 1423823_._4_._peg_._701) or (1423823_._4_._peg_._1830 or 1423823_._4_._peg_._700 or 1423823_._4_._peg_._701)

6. beta-D-Glucose 6-phosphate ketol-isomerase (rxn02380_c), EC 5.3.1.9
   beta-D-Glucose 6-phosphate ⇌ D-fructose-6-phosphate  (cytosol)
   Genes: 1423823_._4_._peg_._200

7. ATP:beta-D-glucose 6-phosphotransferase (rxn01169_c), EC 2.7.1.1, 2.7.1.2
   ATP + beta-D-Glucose ⇌ ADP + H+ + beta-D-Glucose 6-phosphate  (cytosol)
   Genes: 1423823_._4_._peg_._1670

8. alpha-D-Glucose 6-phosphate ketol-isomerase (rxn01977_c), EC 5.1.3.15, 5.3.1.9
   D-glucose-6-phosphate ⇌ beta-D-Glucose 6-phosphate  (cytosol)
   Genes: 1423823_._4_._peg_._200

9. D-Glyceraldehyde-3-phosphate:NAD+ oxidoreductase(phosphorylating) (rxn00781_c), EC 1.2.1.12, 1.2.1.59
   NAD + Phosphate + Glyceraldehyde3-phosphate ⇌ NADH + H+ + 1,3-Bisphospho-D-glycerate  (cytosol)
   Genes: 1423823_._4_._peg_._151

10. ATP:3-phospho-D-glycerate 1-phosphotransferase (rxn01100_c), EC 2.7.2.3
   ATP + 3-Phosphoglycerate ⇌ ADP + 1,3-Bisphospho-D-glycerate  (cytosol)
   Genes: 1423823_._4_._peg_._152

11. 3-phospho-D-glycerate 1,2-phosphomutase (rxn01216_c), EC 5.4.2.1, 5.4.2.4
   H+ + 1,3-Bisphospho-D-glycerate ⇌ DPG  (cytosol)
   Genes: 1423823_._4_._peg_._1180

12. GTP:oxaloacetate carboxy-lyase (adding GTP;phosphoenolpyruvate-forming) (rxn00305_c), EC 4.1.1.32
   Oxaloacetate + GTP → CO2 + GDP + Phosphoenolpyruvate  (cytosol)
   Genes: 1423823_._4_._peg_._321

13. (S)-Lactate:NAD+ oxidoreductase (rxn00499_c), EC 1.1.1.27
   NAD + L-Lactate ⇌ NADH + Pyruvate + H+  (cytosol)
   Genes: (1423823_._4_._peg_._1646 or 1423823_._4_._peg_._1671) or (1423823_._4_._peg_._1646 or 1423823_._4_._peg_._1671)

14. D-glyceraldehyde-3-phosphate aldose-ketose-isomerase (rxn00747_c), EC 5.3.1.1
   Glyceraldehyde3-phosphate ⇌ Glycerone-phosphate  (cytosol)
   Genes: 1423823_._4_._peg_._153

15. Arbutin 6-phosphate glucohydrolase (rxn03481_c), EC 3.2.1.86
   H2O + Arbutin-6P → Quinol + beta-D-Glucose 6-phosphate  (cytosol)
   Genes: (1423823_._4_._peg_._1830 or 1423823_._4_._peg_._700 or 1423823_._4_._peg_._701) or (1423823_._4_._peg_._1830 or 1423823_._4_._peg_._700 or 1423823_._4_._peg_._701)

16. 2-Phospho-D-glycerate 2,3-phosphomutase (rxn01106_c), EC 5.4.2.1, 5.4.2.11, 5.4.2.12
   2-Phospho-D-glycerate ⇌ 3-Phosphoglycerate  (cytosol)
   Genes: 1423823_._4_._peg_._1152 or 1423823_._4_._peg_._1283 or 1423823_._4_._peg_._1776

17. Ethanol:NAD+ oxidoreductase (rxn00543_c), EC 1.1.1.1, 1.1.1.71
   NAD + Ethanol ⇌ NADH + H+ + Acetaldehyde  (cytosol)
   Genes: (1423823_._4_._peg_._1127 or 1423823_._4_._peg_._422 or 1423823_._4_._peg_._522) or (1423823_._4_._peg_._1127 or 1423823_._4_._peg_._422 or 1423823_._4_._peg_._522)

18. alpha-D-Glucose 1-phosphate 1,6-phosphomutase (rxn00704_c), EC 5.4.2.2, 5.4.2.5
   Glucose-1-phosphate ⇌ D-glucose-6-phosphate  (cytosol)
   Genes: 1423823_._4_._peg_._1734